Biosynthesis of secondary metabolites in Saccharomyces cerevisiae S288C (part 2 of 8)
Subsystem of ecModel_batch (SysBioChalmers/workshops), a genome-scale metabolic model of Saccharomyces cerevisiae S288C. It holds 1125 reactions and 293 genes.

reaction | equation | compartment | EC | gene rule | PMID
arm_r_1049: transketolase 1 (arm) | D-xylulose 5-phosphate + ribose-5-phosphate → pmet_r_1049 | cytoplasm | - | TKL2 [YBR117C] or TKL1 [YPR074C] | -
r_1049No1: transketolase 1 (No1) | pmet_r_1049 + 4.0258e-06 prot_P33315 → glyceraldehyde 3-phosphate + sedoheptulose 7-phosphate | cytoplasm | - | TKL2 [YBR117C] | -
arm_r_1050_REV: transketolase 2 (reversible) (arm) | D-fructose 6-phosphate + glyceraldehyde 3-phosphate → pmet_r_1050_REV | cytoplasm | - | TKL2 [YBR117C] or TKL1 [YPR074C] | -
r_1050_REVNo1: transketolase 2 (reversible) (No1) | 4.0258e-06 prot_P33315 + pmet_r_1050_REV → D-erythrose 4-phosphate + D-xylulose 5-phosphate | cytoplasm | - | TKL2 [YBR117C] | -
r_0990_REV: sedoheptulose 1,7-bisphosphate D-glyceraldehyde-3-phosphate-lyase (reversible) (No1) | D-erythrose 4-phosphate + dihydroxyacetone phosphate → sedoheptulose 1,7-bisphosphate | cytoplasm | - | FBA1 [YKL060C] | -
r_0990: sedoheptulose 1,7-bisphosphate D-glyceraldehyde-3-phosphate-lyase (No1) | sedoheptulose 1,7-bisphosphate → D-erythrose 4-phosphate + dihydroxyacetone phosphate | cytoplasm | - | FBA1 [YKL060C] | -
r_0322_REV: D-fructose 1-phosphate D-glyceraldehyde-3-phosphate-lyase (reversible) (No1) | D-glyceraldehyde + dihydroxyacetone phosphate → D-fructose 1-phosphate | cytoplasm | - | FBA1 [YKL060C] | -
r_0322: D-fructose 1-phosphate D-glyceraldehyde-3-phosphate-lyase (No1) | D-fructose 1-phosphate → D-glyceraldehyde + dihydroxyacetone phosphate | cytoplasm | - | FBA1 [YKL060C] | -
r_2126No1: sedoheptulose bisphosphatase (No1) | sedoheptulose 1,7-bisphosphate + 6.6138e-05 prot_P36136 → phosphate + sedoheptulose 7-phosphate | cytoplasm | - | SHB17 [YKR043C] | -
arm_r_0887: phosphofructokinase (s7p) (arm) | ATP + sedoheptulose 7-phosphate → pmet_r_0887 | cytoplasm | - | PFK2 [YMR205C] or (PFK1 [YGR240C] and PFK2 [YMR205C]) | -
r_0887No1: phosphofructokinase (s7p) (No1) | 7.7809e-07 prot_P16862 + pmet_r_0887 → ADP + H+ + sedoheptulose 1,7-bisphosphate | cytoplasm | - | PFK2 [YMR205C] | -
r_0887No2: phosphofructokinase (s7p) (No2) | 4.3268e-07 prot_P16862 + 4.3268e-07 prot_P16861 + pmet_r_0887 → ADP + H+ + sedoheptulose 1,7-bisphosphate | cytoplasm | - | PFK1 [YGR240C] and PFK2 [YMR205C] | -
r_0984_REVNo1: ribulose 5-phosphate 3-epimerase (reversible) (No1) | D-xylulose 5-phosphate + 2.4474e-06 prot_P46969 → D-ribulose 5-phosphate | cytoplasm | - | RPE1 [YJL121C] | -
r_0984No1: ribulose 5-phosphate 3-epimerase (No1) | D-ribulose 5-phosphate + 2.4474e-06 prot_P46969 → D-xylulose 5-phosphate | cytoplasm | - | RPE1 [YJL121C] | -
r_1050_REVNo2: transketolase 2 (reversible) (No2) | 4.0258e-06 prot_P23254 + pmet_r_1050_REV → D-erythrose 4-phosphate + D-xylulose 5-phosphate | cytoplasm | - | TKL1 [YPR074C] | -
r_1054_REVNo1: triose-phosphate isomerase (reversible) (No1) | glyceraldehyde 3-phosphate + 3.2067e-08 prot_P00942 → dihydroxyacetone phosphate | cytoplasm | - | TPI1 [YDR050C] | -
r_1049No2: transketolase 1 (No2) | pmet_r_1049 + 4.0258e-06 prot_P23254 → glyceraldehyde 3-phosphate + sedoheptulose 7-phosphate | cytoplasm | - | TKL1 [YPR074C] | -
arm_r_0907_REV: phosphopentomutase (reversible) (arm) | ribose-5-phosphate → pmet_r_0907_REV | cytoplasm | - | PGM1 [YKL127W] or PGM2 [YMR105C] or PRM15 [YMR278W] | -
r_0907_REVNo1: phosphopentomutase (reversible) (No1) | 1.292e-06 prot_P33401 + pmet_r_0907_REV → alpha-D-ribose 1-phosphate(2-) | cytoplasm | - | PGM1 [YKL127W] | -
arm_r_0907: phosphopentomutase (arm) | alpha-D-ribose 1-phosphate(2-) → pmet_r_0907 | cytoplasm | - | PGM1 [YKL127W] or PGM2 [YMR105C] or PRM15 [YMR278W] | -
r_0907No1: phosphopentomutase (No1) | 1.292e-06 prot_P33401 + pmet_r_0907 → ribose-5-phosphate | cytoplasm | - | PGM1 [YKL127W] | -
r_0982_REVNo1: ribose-5-phosphate isomerase (reversible) (No1) | ribose-5-phosphate + 2.8935e-05 prot_Q12189 → D-ribulose 5-phosphate | cytoplasm | - | RKI1 [YOR095C] | -
r_0907No2: phosphopentomutase (No2) | 1.292e-06 prot_P37012 + pmet_r_0907 → ribose-5-phosphate | cytoplasm | - | PGM2 [YMR105C] | -
r_0907No3: phosphopentomutase (No3) | pmet_r_0907 + 1.6057e-06 prot_Q03262 → ribose-5-phosphate | cytoplasm | - | PRM15 [YMR278W] | -
r_0949_REVNo1: guanosine phosphorylase (reversible) (No1) | alpha-D-ribose 1-phosphate(2-) + guanine + 1.7581e-06 prot_Q05788 → guanosine + phosphate | cytoplasm | - | PNP1 [YLR209C] | -
r_0949No1: guanosine phosphorylase (No1) | guanosine + phosphate + 4.7081e-06 prot_Q05788 → alpha-D-ribose 1-phosphate(2-) + guanine | cytoplasm | - | PNP1 [YLR209C] | -
r_0951_REVNo1: inosine phosphorylase (reversible) (No1) | alpha-D-ribose 1-phosphate(2-) + hypoxanthine + 2.1872e-06 prot_Q05788 → inosine + phosphate | cytoplasm | - | PNP1 [YLR209C] | -
r_0951No1: inosine phosphorylase (No1) | inosine + phosphate + 2.3343e-06 prot_Q05788 → alpha-D-ribose 1-phosphate(2-) + hypoxanthine | cytoplasm | - | PNP1 [YLR209C] | -
r_0562No1: hypoxanthine phosphoribosyltransferase (Hypoxanthine) (No1) | hypoxanthine + PRPP + 0.00010684 prot_Q04178 → diphosphate + IMP | cytoplasm | - | HPT1 [YDR399W] | -
r_0527No1: guanine phosphoribosyltransferase (No1) | guanine + PRPP + 3.6216e-06 prot_Q04178 → diphosphate + GMP | cytoplasm | - | HPT1 [YDR399W] | -
r_0907_REVNo2: phosphopentomutase (reversible) (No2) | 1.292e-06 prot_P37012 + pmet_r_0907_REV → alpha-D-ribose 1-phosphate(2-) | cytoplasm | - | PGM2 [YMR105C] | -
r_0907_REVNo3: phosphopentomutase (reversible) (No3) | 1.6057e-06 prot_Q03262 + pmet_r_0907_REV → alpha-D-ribose 1-phosphate(2-) | cytoplasm | - | PRM15 [YMR278W] | -
r_1049_REVNo2: transketolase 1 (reversible) (No2) | 4.0258e-06 prot_P23254 + pmet_r_1049_REV → D-xylulose 5-phosphate + ribose-5-phosphate | cytoplasm | - | TKL1 [YPR074C] | -
r_1048_REVNo2: transaldolase (reversible) (No2) | 3.7037e-06 prot_P15019 + pmet_r_1048_REV → glyceraldehyde 3-phosphate + sedoheptulose 7-phosphate | cytoplasm | - | TAL1 [YLR354C] | -
r_0902_REVNo1: phosphomannomutase (reversible) (No1) | D-mannose 6-phosphate + 0.0003367 prot_P07283 → D-mannose 1-phosphate | cytoplasm | - | SEC53 [YFL045C] | -
r_0722No1: mannose-1-phosphate guanylyltransferase (No1) | D-mannose 1-phosphate + GTP + H+ + 1.418e-06 prot_P41940 → diphosphate + GDP-alpha-D-mannose | cytoplasm | - | PSA1 [YDL055C] | -
r_0902No1: phosphomannomutase (No1) | D-mannose 1-phosphate + 6.3131e-05 prot_P07283 → D-mannose 6-phosphate | cytoplasm | - | SEC53 [YFL045C] | -
arm_r_0888: phosphoglucomutase (arm) | D-glucose 6-phosphate → pmet_r_0888 | cytoplasm | - | PGM2 [YMR105C] or PGM1 [YKL127W] | -
r_0888No1: phosphoglucomutase (No1) | pmet_r_0888 + 1.292e-06 prot_P37012 → D-glucose 1-phosphate | cytoplasm | - | PGM2 [YMR105C] | -
arm_r_0888_REV: phosphoglucomutase (reversible) (arm) | D-glucose 1-phosphate → pmet_r_0888_REV | cytoplasm | - | PGM2 [YMR105C] or PGM1 [YKL127W] | -
r_0888_REVNo1: phosphoglucomutase (reversible) (No1) | 1.292e-06 prot_P37012 + pmet_r_0888_REV → D-glucose 6-phosphate | cytoplasm | - | PGM2 [YMR105C] | -
r_0888_REVNo2: phosphoglucomutase (reversible) (No2) | 1.292e-06 prot_P33401 + pmet_r_0888_REV → D-glucose 6-phosphate | cytoplasm | - | PGM1 [YKL127W] | -
r_0888No2: phosphoglucomutase (No2) | pmet_r_0888 + 1.292e-06 prot_P33401 → D-glucose 1-phosphate | cytoplasm | - | PGM1 [YKL127W] | -
r_0886No2: phosphofructokinase (No2) | pmet_r_0886 + 4.3268e-07 prot_P16862 + 4.3268e-07 prot_P16861 → ADP + D-fructose 1,6-bisphosphate + H+ | cytoplasm | - | PFK1 [YGR240C] and PFK2 [YMR205C] | -
r_1050No2: transketolase 2 (No2) | 4.0258e-06 prot_P23254 + pmet_r_1050 → D-fructose 6-phosphate + glyceraldehyde 3-phosphate | cytoplasm | - | TKL1 [YPR074C] | -
r_1048No2: transaldolase (No2) | pmet_r_1048 + 7.8027e-06 prot_P15019 → D-erythrose 4-phosphate + D-fructose 6-phosphate | cytoplasm | - | TAL1 [YLR354C] | -
r_0486_REVNo2: glyceraldehyde-3-phosphate dehydrogenase (reversible) (No2) | 9.57854e-06 prot_P00360 + pmet_r_0486_REV → glyceraldehyde 3-phosphate + NAD + phosphate | cytoplasm | - | TDH1 [YJL052W] | -
r_0486_REVNo3: glyceraldehyde-3-phosphate dehydrogenase (reversible) (No3) | 1.66334e-05 prot_P00358 + pmet_r_0486_REV → glyceraldehyde 3-phosphate + NAD + phosphate | cytoplasm | - | TDH2 [YJR009C] | -
r_0893_REVNo2: phosphoglycerate mutase (reversible) (No2) | 4.8225e-07 prot_P00950 + pmet_r_0893_REV → 3-phosphonato-D-glycerate(3-) | cytoplasm | - | GPM1 [YKL152C] | -
r_0366_REVNo2: enolase (reversible) (No2) | 1.20773e-06 prot_P00924 + pmet_r_0366_REV → 2-phospho-D-glyceric acid | cytoplasm | - | ENO1 [YGR254W] | -
r_0366_REVNo3: enolase (reversible) (No3) | 3.9124e-06 prot_P00925 + pmet_r_0366_REV → 2-phospho-D-glyceric acid | cytoplasm | - | ENO2 [YHR174W] | -
r_0366_REVNo4: enolase (reversible) (No4) | 8.1531e-06 prot_P42222 + pmet_r_0366_REV → 2-phospho-D-glyceric acid | cytoplasm | - | ERR3 [YMR323W] | -
r_0366_REVNo5: enolase (reversible) (No5) | 8.1531e-06 prot_P0CX10 + pmet_r_0366_REV → 2-phospho-D-glyceric acid | cytoplasm | - | ERR1 [YOR393W] | -
r_0714_REVNo1: malate dehydrogenase, cytoplasmic (reversible) (No1) | H+ + NADH + oxaloacetate + 3.2413e-08 prot_P22133 → (S)-malate + NAD | cytoplasm | - | MDH2 [YOL126C] | -
r_0452_REVNo1: fumarase, cytoplasmic (reversible) (No1) | (S)-malate + 2.6838e-07 prot_P08417 → fumarate + H2O | cytoplasm | - | FUM1 [YPL262W] | -
r_0152_REVNo1: adenylosuccinate lyase (reversible) (No1) | AMP + fumarate + 9.5785e-05 prot_Q05911 → adenylo-succinate | cytoplasm | - | ADE13 [YLR359W] | -
r_0152No1: adenylosuccinate lyase (No1) | adenylo-succinate + 3.7037e-05 prot_Q05911 → AMP + fumarate | cytoplasm | - | ADE13 [YLR359W] | -
r_0207_REVNo1: argininosuccinate lyase (reversible) (No1) | fumarate + L-arginine + 9.4805e-08 prot_P04076 → (N(omega)-L-arginino)succinic acid | cytoplasm | - | ARG4 [YHR018C] | -
r_0207No1: argininosuccinate lyase (No1) | (N(omega)-L-arginino)succinic acid + 9.4805e-08 prot_P04076 → fumarate + L-arginine | cytoplasm | - | ARG4 [YHR018C] | -
r_0206No1: arginase (No1) | H2O + L-arginine + 0.0010288 prot_P00812 → ornithine + urea | cytoplasm | - | CAR1 [YPL111W] | -
r_0816No1: ornithine carbamoyltransferase (No1) | carbamoyl phosphate + ornithine + 3.3875e-06 prot_P05150 → H+ + L-citrulline + phosphate | cytoplasm | - | ARG3 [YJL088W] | -
r_0208No1: argininosuccinate synthase (No1) | ATP + L-aspartate + L-citrulline + 1.6101e-05 prot_P22768 → (N(omega)-L-arginino)succinic acid + AMP + diphosphate + H+ | cytoplasm | - | ARG1 [YOL058W] | -
r_0208_REVNo1: argininosuccinate synthase (reversible) (No1) | (N(omega)-L-arginino)succinic acid + AMP + diphosphate + H+ + 1.6101e-05 prot_P22768 → ATP + L-aspartate + L-citrulline | cytoplasm | - | ARG1 [YOL058W] | -
arm_r_0211: asparagine synthase (glutamine-hydrolysing) (arm) | ATP + H2O + L-aspartate + L-glutamine → pmet_r_0211 | cytoplasm | - | ASN2 [YGR124W] or ASN1 [YPR145W] | -
r_0211No1: asparagine synthase (glutamine-hydrolysing) (No1) | pmet_r_0211 + 0.0001634 prot_P49090 → AMP + diphosphate + H+ + L-asparagine + L-glutamate | cytoplasm | - | ASN2 [YGR124W] | -
r_0679No1: L-asparaginase (No1) | H2O + L-asparagine + 8.7078e-05 prot_P38986 → ammonium + L-aspartate | cytoplasm | - | ASP1 [YDR321W] | -
r_0215No1: aspartate kinase (No1) | ATP + L-aspartate + 1.2237e-06 prot_P10869 → 4-phospho-L-aspartate + ADP | cytoplasm | - | HOM3 [YER052C] | -
r_0219No1: aspartate-semialdehyde dehydrogenase (No1) | 4-phospho-L-aspartate + H+ + NADPH + 1.4635e-06 prot_P13663 → L-aspartate 4-semialdehyde + NADP(+) + phosphate | cytoplasm | - | HOM2 [YDR158W] | -
r_0546No1: homoserine dehydrogenase (NADH) (No1) | H+ + L-aspartate 4-semialdehyde + NADH + 1.2302e-05 prot_P31116 → L-homoserine + NAD | cytoplasm | - | HOM6 [YJR139C] | -
r_0548No1: homoserine kinase (No1) | ATP + L-homoserine + 6.8083e-06 prot_P17423 → ADP + H+ + O-phospho-L-homoserine | cytoplasm | - | THR1 [YHR025W] | -
r_1041No1: threonine synthase (No1) | H2O + O-phospho-L-homoserine + 6.8083e-08 prot_P16120 → L-threonine + phosphate | cytoplasm | - | THR4 [YCR053W] | -
r_0692No1: L-threonine deaminase (No1) | L-threonine + 2.6455e-05 prot_P25379 → 2-oxobutanoate + ammonium | cytoplasm | - | CHA1 [YCL064C] | -
r_1040No1: threonine aldolase (No1) | L-threonine + 6.4599e-06 prot_P37303 → acetaldehyde + L-glycine | cytoplasm | - | GLY1 [YEL046C] | -
r_0547No1: homoserine dehydrogenase (NADP) (No1) | H+ + L-aspartate 4-semialdehyde + NADPH + 1.2302e-05 prot_P31116 → L-homoserine + NADP(+) | cytoplasm | - | HOM6 [YJR139C] | -
r_0211No2: asparagine synthase (glutamine-hydrolysing) (No2) | pmet_r_0211 + 0.0001634 prot_P49089 → AMP + diphosphate + H+ + L-asparagine + L-glutamate | cytoplasm | - | ASN1 [YPR145W] | -
r_0817No1: ornithine decarboxylase (No1) | H+ + ornithine + 6.6138e-05 prot_P08432 → CO2 + putrescine | cytoplasm | - | SPE1 [YKL184W] | -
arm_r_0716: malate synthase (arm) | acetyl-CoA + glyoxylate + H2O → pmet_r_0716 | cytoplasm | - | DAL7 [YIR031C] or MLS1 [YNL117W] | -
r_0716No1: malate synthase (No1) | pmet_r_0716 + 1.4468e-05 prot_P21826 → (S)-malate + CoA + H+ | cytoplasm | - | DAL7 [YIR031C] | -
r_0716No2: malate synthase (No2) | pmet_r_0716 + 1.4468e-05 prot_P30952 → (S)-malate + CoA + H+ | cytoplasm | - | MLS1 [YNL117W] | -
r_2305_REVNo1: cis-aconitate(3-) to isocitrate (reversible) (No1) | isocitrate + 1.9384e-06 prot_P19414 → cis-aconitate + H2O | cytoplasm | - | ACO1 [YLR304C] | -
r_2305No1: cis-aconitate(3-) to isocitrate (No1) | cis-aconitate + H2O + 1.9384e-06 prot_P19414 → isocitrate | cytoplasm | - | ACO1 [YLR304C] | -
r_0303_REVNo1: citrate to cis-aconitate(3-), cytoplasmic (reversible) (No1) | cis-aconitate + H2O + 1.9384e-06 prot_P19414 → citrate | cytoplasm | - | ACO1 [YLR304C] | -
r_0303No1: citrate to cis-aconitate(3-), cytoplasmic (No1) | citrate + 1.9384e-06 prot_P19414 → cis-aconitate + H2O | cytoplasm | - | ACO1 [YLR304C] | -
r_0168No2: aldehyde dehydrogenase (2-methylbutanol, NADP) (No2) | 2.3641e-06 prot_Q12458 + pmet_r_0168 → 2-methylbutanol + NADP(+) | cytoplasm | - | YPR1 [YDR368W] | -
r_0168No3: aldehyde dehydrogenase (2-methylbutanol, NADP) (No3) | pmet_r_0168 + 3.0864e-07 prot_Q04894 → 2-methylbutanol + NADP(+) | cytoplasm | - | ADH6 [YMR318C] | -
r_0064No2: 3-methyl-2-oxopentanoate decarboxylase (No2) | 4.4803e-06 prot_P26263 + pmet_r_0064 → 2-methylbutanal + CO2 | cytoplasm | - | PDC6 [YGR087C] | -
r_0064No3: 3-methyl-2-oxopentanoate decarboxylase (No3) | 4.4803e-06 prot_P06169 + pmet_r_0064 → 2-methylbutanal + CO2 | cytoplasm | - | PDC1 [YLR044C] | -
r_0064No4: 3-methyl-2-oxopentanoate decarboxylase (No4) | 4.4803e-06 prot_P16467 + pmet_r_0064 → 2-methylbutanal + CO2 | cytoplasm | - | PDC5 [YLR134W] | -
r_0537No1: histidinol-phosphatase (No1) | H2O + L-histidinol phosphate + 1.298e-07 prot_P38635 → L-histidinol + phosphate | cytoplasm | - | HIS2 [YFR025C] | -
r_0536No1: histidinol dehydrogenase (No1) | H2O + L-histidinol + 2 NAD + 7.9365e-06 prot_P00815 → 3 H+ + L-histidine + 2 NADH | cytoplasm | - | HIS4 [YCL030C] | -
r_0678No1: L-aminoadipate-semialdehyde dehydrogenase (NADPH) (No1) | ATP + H+ + L-2-aminoadipate + NADPH + 6.6613e-06 prot_P07702 + 6.6613e-06 prot_P50113 → AMP + diphosphate + L-allysine + NADP(+) | cytoplasm | - | LYS2 [YBR115C] and LYS5 [YGL154C] | -
r_0018No2: 2-aminoadipate transaminase (No2) | pmet_r_0018 + 2.3148e-07 prot_P53090 → 2-oxoglutarate + L-2-aminoadipate | cytoplasm | - | ARO8 [YGL202W] | -
r_0018No3: 2-aminoadipate transaminase (No3) | pmet_r_0018 + 1.8038e-07 prot_P47039 → 2-oxoglutarate + L-2-aminoadipate | cytoplasm | - | BNA3 [YJL060W] | -
r_0997No1: shikimate kinase (No1) | ATP + shikimate + 4.6296e-06 prot_P08566 → 3-phosphoshikimic acid + ADP + H+ | cytoplasm | - | ARO1 [YDR127W] | -
r_0042No2: 3-deoxy-D-arabino-heptulosonate 7-phosphate synthetase (No2) | 2.2769e-06 prot_P14843 + pmet_r_0042 → 7-phospho-2-dehydro-3-deoxy-D-arabino-heptonic acid + phosphate | cytoplasm | - | ARO3 [YDR035W] | -
r_0366No2: enolase (No2) | pmet_r_0366 + 1.20773e-06 prot_P00924 → H2O + phosphoenolpyruvate | cytoplasm | - | ENO1 [YGR254W] | -
r_0366No3: enolase (No3) | pmet_r_0366 + 3.9124e-06 prot_P00925 → H2O + phosphoenolpyruvate | cytoplasm | - | ENO2 [YHR174W] | -
r_0366No4: enolase (No4) | pmet_r_0366 + 1.2077e-06 prot_P42222 → H2O + phosphoenolpyruvate | cytoplasm | - | ERR3 [YMR323W] | -
r_0366No5: enolase (No5) | pmet_r_0366 + 1.2077e-06 prot_P0CX10 → H2O + phosphoenolpyruvate | cytoplasm | - | ERR1 [YOR393W] | -
r_0893No2: phosphoglycerate mutase (No2) | 4.8225e-07 prot_P00950 + pmet_r_0893 → 2-phospho-D-glyceric acid | cytoplasm | - | GPM1 [YKL152C] | -
r_0486No2: glyceraldehyde-3-phosphate dehydrogenase (No2) | pmet_r_0486 + 9.57854e-06 prot_P00360 → 1,3-bisphospho-D-glycerate + H+ + NADH | cytoplasm | - | TDH1 [YJL052W] | -
r_0486No3: glyceraldehyde-3-phosphate dehydrogenase (No3) | pmet_r_0486 + 1.66334e-05 prot_P00358 → 1,3-bisphospho-D-glycerate + H+ + NADH | cytoplasm | - | TDH2 [YJR009C] | -
r_0225No1: ATP phosphoribosyltransferase (No1) | ATP + PRPP + 0.00010288 prot_P00498 → 5-phosphoribosyl-ATP + diphosphate | cytoplasm | - | HIS1 [YER055C] | -
r_0910No1: phosphoribosyl-ATP pyrophosphatase (No1) | 5-phosphoribosyl-ATP + H2O + 9.7142e-08 prot_P00815 → 1-(5-phosphoribosyl)-5'-AMP + diphosphate + H+ | cytoplasm | - | HIS4 [YCL030C] | -
r_0909No1: phosphoribosyl-AMP cyclohydrolase (No1) | 1-(5-phosphoribosyl)-5'-AMP + H2O + 9.7142e-08 prot_P00815 → 1-(5-phospho-D-ribosyl)-5-[(5-phospho-D-ribosylamino)methylideneamino]imidazole-4-carboxamide | cytoplasm | - | HIS4 [YCL030C] | -
r_0007No1: 1-(5-phosphoribosyl)-5-[(5-phosphoribosylamino)methylideneamino)imidazole-4-carboxamide isomerase (No1) | 1-(5-phospho-D-ribosyl)-5-[(5-phospho-D-ribosylamino)methylideneamino]imidazole-4-carboxamide + 8.6806e-06 prot_P40545 → 5-[(5-phospho-1-deoxy-D-ribulos-1-ylamino)methylideneamino]-1-(5-phospho-D-ribosyl)imidazole-4-carboxamide | cytoplasm | - | HIS6 [YIL020C] | -
r_0563No1: Imidazole-glycerol-3-phosphate synthase (No1) | 5-[(5-phospho-1-deoxy-D-ribulos-1-ylamino)methylideneamino]-1-(5-phospho-D-ribosyl)imidazole-4-carboxamide + L-glutamine + 2.0129e-06 prot_P33734 → AICAR + D-erythro-1-(imidazol-4-yl)glycerol 3-phosphate + H+ + L-glutamate | cytoplasm | - | HIS7 [YBR248C] | -
r_0564No1: imidazoleglycerol-phosphate dehydratase (No1) | D-erythro-1-(imidazol-4-yl)glycerol 3-phosphate + 2.7778e-07 prot_P06633 → 3-(imidazol-4-yl)-2-oxopropyl dihydrogen phosphate + H2O | cytoplasm | - | HIS3 [YOR202W] | -
r_0915No1: phosphoribosylpyrophosphate amidotransferase (No1) | H2O + L-glutamine + PRPP + 4.99481e-06 prot_P04046 → 5-phosphoribosylamine + diphosphate + L-glutamate | cytoplasm | - | ADE4 [YMR300C] | -
r_0916No2: phosphoribosylpyrophosphate synthetase (No2) | pmet_r_0916 + 0.00042088 prot_P32895 + 0.00042088 prot_P38689 → AMP + H+ + PRPP | cytoplasm | - | PRS1 [YKL181W] and PRS3 [YHL011C] | -
r_0916No3: phosphoribosylpyrophosphate synthetase (No3) | pmet_r_0916 + 0.00042088 prot_P32895 + 0.00042088 prot_P38063 → AMP + H+ + PRPP | cytoplasm | - | PRS1 [YKL181W] and PRS4 [YBL068W] | -
r_0916No4: phosphoribosylpyrophosphate synthetase (No4) | pmet_r_0916 + 0.00042088 prot_P38620 + 0.00042088 prot_Q12265 → AMP + H+ + PRPP | cytoplasm | - | PRS2 [YER099C] and PRS5 [YOL061W] | -
r_0916No5: phosphoribosylpyrophosphate synthetase (No5) | pmet_r_0916 + 0.00042088 prot_P38063 + 0.00042088 prot_Q12265 → AMP + H+ + PRPP | cytoplasm | - | PRS4 [YBL068W] and PRS5 [YOL061W] | -
r_0889No2: phosphogluconate dehydrogenase (No2) | pmet_r_0889 + 7.6313e-06 prot_P38720 → CO2 + D-ribulose 5-phosphate + NADPH | cytoplasm | - | GND1 [YHR183W] | -
r_0091No2: 6-phosphogluconolactonase (No2) | pmet_r_0091 + 2.7778e-05 prot_P38858 → 6-phospho-D-gluconate + H+ | cytoplasm | - | SOL3 [YHR163W] | -
r_0181No2: aldehyde dehydrogenase (isoamyl alcohol, NADP) (No2) | 3.0864e-07 prot_Q04894 + pmet_r_0181 → isoamylol + NADP(+) | cytoplasm | - | ADH6 [YMR318C] | -
r_0024No2: 2-isopropylmalate synthase (No2) | pmet_r_0024 + 2.0143e-05 prot_Q12166 → 2-isopropylmalate + CoA + H+ | cytoplasm | - | LEU9 [YOR108W] | -
r_0103No1: acetyl-CoA C-acetyltransferase (No1) | 2 acetyl-CoA + 3.0864e-07 prot_P41338 → acetoacetyl-CoA + CoA | cytoplasm | - | ERG10 [YPL028W] | -
r_0559No1: hydroxymethylglutaryl CoA synthase (No1) | acetoacetyl-CoA + acetyl-CoA + H2O + 0.00066934 prot_P54839 → 3-hydroxy-3-methylglutaryl-CoA + CoA + H+ | cytoplasm | - | ERG13 [YML126C] | -
arm_r_0558: hydroxymethylglutaryl CoA reductase (arm) | 3-hydroxy-3-methylglutaryl-CoA + 2 H+ + 2 NADPH → pmet_r_0558 | cytoplasm | - | HMG2 [YLR450W] or HMG1 [YML075C] | -
r_0558No1: hydroxymethylglutaryl CoA reductase (No1) | pmet_r_0558 + 6.00259e-06 prot_P12684 → (R)-mevalonate + CoA + 2 NADP(+) | cytoplasm | - | HMG2 [YLR450W] | -
r_0735No1: mevalonate kinase (atp) (No1) | (R)-mevalonate + ATP + 1.2684e-05 prot_P07277 → (R)-5-phosphomevalonic acid + ADP + H+ | cytoplasm | - | ERG12 [YMR208W] | -
r_0904No1: phosphomevalonate kinase (No1) | (R)-5-phosphomevalonic acid + ATP + 8.1699e-05 prot_P24521 → (R)-5-diphosphomevalonic acid + ADP | cytoplasm | - | ERG8 [YMR220W] | -
r_0739No1: mevalonate pyrophoshate decarboxylase (No1) | (R)-5-diphosphomevalonic acid + ATP + 5.6689e-05 prot_P32377 → ADP + CO2 + isopentenyl diphosphate + phosphate | cytoplasm | - | MVD1 [YNR043W] | -
r_0355No1: dimethylallyltranstransferase (No1) | isopentenyl diphosphate + prenyl diphosphate(3-) + 0.00025253 prot_P08524 → diphosphate + geranyl diphosphate | cytoplasm | - | ERG20 [YJL167W] | -
r_0462No1: geranyltranstransferase (No1) | geranyl diphosphate + isopentenyl diphosphate + 0.00025253 prot_P08524 → farnesyl diphosphate + diphosphate | cytoplasm | - | ERG20 [YJL167W] | -
r_0373No1: farnesyltranstransferase (No1) | farnesyl diphosphate + isopentenyl diphosphate + 8.4175e-05 prot_Q12051 → geranylgeranyl diphosphate + diphosphate | cytoplasm | - | BTS1 [YPL069C] | -
r_1012No1: squalene synthase (No1) | 2 farnesyl diphosphate + H+ + NADPH + 0.00016835 prot_P29704 → 2 diphosphate + NADP(+) + squalene | cytoplasm | - | ERG9 [YHR190W] | -
r_0667No1: isopentenyl-diphosphate D-isomerase (No1) | isopentenyl diphosphate + 9.2902e-09 prot_P15496 → prenyl diphosphate(3-) | cytoplasm | - | IDI1 [YPL117C] | -
r_0667_REVNo1: isopentenyl-diphosphate D-isomerase (reversible) (No1) | prenyl diphosphate(3-) + 0.0045849 prot_P15496 → isopentenyl diphosphate | cytoplasm | - | IDI1 [YPL117C] | -
r_0736No1: mevalonate kinase (ctp) (No1) | (R)-mevalonate + CTP + 1.2684e-05 prot_P07277 → (R)-5-phosphomevalonic acid + CDP + H+ | cytoplasm | - | ERG12 [YMR208W] | -
r_0795No1: nucleoside diphosphate kinase (No1) | ATP + CDP + 1.0522e-06 prot_P36010 → ADP + CTP | cytoplasm | - | YNK1 [YKL067W] | -
r_0737No1: mevalonate kinase (gtp) (No1) | (R)-mevalonate + GTP + 1.2684e-05 prot_P07277 → (R)-5-phosphomevalonic acid + GDP + H+ | cytoplasm | - | ERG12 [YMR208W] | -
r_0738No1: mevalonate kinase (UTP) (No1) | (R)-mevalonate + UTP + 1.2684e-05 prot_P07277 → (R)-5-phosphomevalonic acid + H+ + UDP | cytoplasm | - | ERG12 [YMR208W] | -
r_0558No2: hydroxymethylglutaryl CoA reductase (No2) | pmet_r_0558 + 6.00603e-06 prot_P12683 → (R)-mevalonate + CoA + 2 NADP(+) | cytoplasm | - | HMG1 [YML075C] | -
r_0103_REVNo1: acetyl-CoA C-acetyltransferase (reversible) (No1) | acetoacetyl-CoA + CoA + 5.5556e-11 prot_P41338 → 2 acetyl-CoA | cytoplasm | - | ERG10 [YPL028W] | -
r_0109No1: acetyl-CoA carboxylase, reaction (No1) | acetyl-CoA + ATP + bicarbonate + 6.17284e-10 prot_P48445 + 8.5022e-06 prot_Q00955 → ADP + H+ + malonyl-CoA + phosphate | cytoplasm | - | BPL1 [YDL141W] and ACC1 [YNR016C] | -
r_0112No2: acetyl-CoA synthetase (No2) | pmet_r_0112 + 4.4516e-06 prot_P52910 → acetyl-CoA + AMP + diphosphate | cytoplasm | - | ACS2 [YLR153C] | -
arm_r_0020: 2-deoxy-D-arabino-heptulosonate 7-phosphate synthetase (arm) | D-erythrose 4-phosphate + H2O + phosphoenolpyruvate → pmet_r_0020 | mitochondrion | - | ARO3 [YDR035W] or ARO4 [YBR249C] | -
r_0020No1: 2-deoxy-D-arabino-heptulosonate 7-phosphate synthetase (No1) | pmet_r_0020 [mitochondrion] + 2.2769e-06 prot_P14843 [cytoplasm] → 7-phospho-2-dehydro-3-deoxy-D-arabino-heptonic acid [mitochondrion] + phosphate [mitochondrion] | several | - | ARO3 [YDR035W] | -
r_0020No2: 2-deoxy-D-arabino-heptulosonate 7-phosphate synthetase (No2) | pmet_r_0020 [mitochondrion] + 2.2769e-06 prot_P32449 [cytoplasm] → 7-phospho-2-dehydro-3-deoxy-D-arabino-heptonic acid [mitochondrion] + phosphate [mitochondrion] | several | - | ARO4 [YBR249C] | -
r_0022No1: 2-hexaprenyl-6-methoxyphenol monooxygenase (No1) | 2-hexaprenyl-6-methoxyphenol [mitochondrion] + oxygen [mitochondrion] + 2.8144e-07 prot_O13525 [cytoplasm] + 2.8144e-07 prot_P27680 [cytoplasm] + 2.8144e-07 prot_P27697 [cytoplasm] + 2.8144e-07 prot_P41735 [cytoplasm] + 2.8144e-07 prot_P49017 [cytoplasm] + 2.8144e-07 prot_P53318 [cytoplasm] + 2.8144e-07 prot_Q05779 [cytoplasm] → 2-hexaprenyl-6-methoxy-1,4-benzoquinone [mitochondrion] + H2O [mitochondrion] | several | - | COQ4 [YDR204W] and COQ8 [YGL119W] and COQ6 [YGR255C] and COQ9 [YLR201C] and COQ5 [YML110C] and COQ3 [YOL096C] and CAT5 [YOR125C] | -
r_0021No1: 2-hexaprenyl-6-methoxy-1,4-benzoquinone methyltransferase (No1) | 2-hexaprenyl-6-methoxy-1,4-benzoquinone [mitochondrion] + S-adenosyl-L-methionine [mitochondrion] + 3.9683e-05 prot_O13525 [cytoplasm] + 3.9683e-05 prot_P27680 [cytoplasm] + 3.9683e-05 prot_P27697 [cytoplasm] + 3.9683e-05 prot_P41735 [cytoplasm] + 3.9683e-05 prot_P49017 [cytoplasm] + 3.9683e-05 prot_P53318 [cytoplasm] + 3.9683e-05 prot_Q05779 [cytoplasm] → 2-hexaprenyl-6-methoxy-3-methyl-1,4-benzoquinone [mitochondrion] + H+ [mitochondrion] + S-adenosyl-L-homocysteine [mitochondrion] | several | - | COQ4 [YDR204W] and COQ8 [YGL119W] and COQ6 [YGR255C] and COQ9 [YLR201C] and COQ5 [YML110C] and COQ3 [YOL096C] and CAT5 [YOR125C] | -
r_0963No1: quinone oxidoreductase (No1) | 2-hexaprenyl-6-methoxy-3-methyl-1,4-benzoquinone [mitochondrion] + H+ [mitochondrion] + NADH [mitochondrion] + oxygen [mitochondrion] + 0.00020425 prot_O13525 [cytoplasm] + 0.00020425 prot_P27680 [cytoplasm] + 0.00020425 prot_P27697 [cytoplasm] + 0.00020425 prot_P41735 [cytoplasm] + 0.00020425 prot_P49017 [cytoplasm] + 0.00020425 prot_P53318 [cytoplasm] + 0.00020425 prot_Q05779 [cytoplasm] → 2-hexaprenyl-5-hydroxy-6-methoxy-3-methyl-1,4-benzoquinone [mitochondrion] + H2O [mitochondrion] + NAD [mitochondrion] | several | - | COQ4 [YDR204W] and COQ8 [YGL119W] and COQ6 [YGR255C] and COQ9 [YLR201C] and COQ5 [YML110C] and COQ3 [YOL096C] and CAT5 [YOR125C] | -
r_0532No1: hexaprenyldihydroxybenzoate methyltransferase (No1) | 2-hexaprenyl-5-hydroxy-6-methoxy-3-methyl-1,4-benzoquinone [mitochondrion] + H+ [mitochondrion] + S-adenosyl-L-methionine [mitochondrion] + 3.9683e-05 prot_O13525 [cytoplasm] + 3.9683e-05 prot_P27680 [cytoplasm] + 3.9683e-05 prot_P27697 [cytoplasm] + 3.9683e-05 prot_P41735 [cytoplasm] + 3.9683e-05 prot_P49017 [cytoplasm] + 3.9683e-05 prot_P53318 [cytoplasm] + 3.9683e-05 prot_Q05779 [cytoplasm] → S-adenosyl-L-homocysteine [mitochondrion] + ubiquinol-6 [mitochondrion] | several | - | COQ4 [YDR204W] and COQ8 [YGL119W] and COQ6 [YGR255C] and COQ9 [YLR201C] and COQ5 [YML110C] and COQ3 [YOL096C] and CAT5 [YOR125C] | -
r_0030No1: 2-oxo-4-methyl-3-carboxypentanoate decarboxylation (No1) | (2S)-2-isopropyl-3-oxosuccinate [mitochondrion] + H+ [mitochondrion] + 2.2474e-07 prot_P38891 [cytoplasm] → 4-methyl-2-oxopentanoate [mitochondrion] + CO2 [mitochondrion] | several | - | BAT1 [YHR208W] | -
r_0700_REVNo1: leucine transaminase (reversible) (No1) | 4-methyl-2-oxopentanoate [mitochondrion] + L-glutamate [mitochondrion] + 2.584e-07 prot_P38891 [cytoplasm] → 2-oxoglutarate [mitochondrion] + L-leucine [mitochondrion] | several | - | BAT1 [YHR208W] | -
r_0664No1: isoleucine transaminase (No1) | 2-oxoglutarate [mitochondrion] + L-isoleucine [mitochondrion] + 2.584e-07 prot_P38891 [cytoplasm] → (S)-3-methyl-2-oxopentanoate [mitochondrion] + L-glutamate [mitochondrion] | several | - | BAT1 [YHR208W] | -
r_0664_REVNo1: isoleucine transaminase (reversible) (No1) | (S)-3-methyl-2-oxopentanoate [mitochondrion] + L-glutamate [mitochondrion] + 2.584e-07 prot_P38891 [cytoplasm] → 2-oxoglutarate [mitochondrion] + L-isoleucine [mitochondrion] | several | - | BAT1 [YHR208W] | -
r_0682No1: L-erythro-4-hydroxyglutamate:2-oxoglutarate aminotransferase (No1) | 2-oxoglutarate [mitochondrion] + erythro-4-hydroxy-L-glutamic acid [mitochondrion] + 8.6266e-07 prot_Q01802 [cytoplasm] → 4-hydroxy-2-oxoglutarate [mitochondrion] + L-glutamate [mitochondrion] | several | - | AAT1 [YKL106W] | -
r_0118No1: acteylornithine transaminase (No1) | 2-acetamido-5-oxopentanoate [mitochondrion] + L-glutamate [mitochondrion] + 0.00017921 prot_P18544 [cytoplasm] → 2-oxoglutarate [mitochondrion] + N(2)-acetyl-L-ornithine [mitochondrion] | several | - | ARG8 [YOL140W] | -
r_0700No1: leucine transaminase (No1) | 2-oxoglutarate [mitochondrion] + L-leucine [mitochondrion] + 3.0933e-07 prot_P38891 [cytoplasm] → 4-methyl-2-oxopentanoate [mitochondrion] + L-glutamate [mitochondrion] | several | - | BAT1 [YHR208W] | -
r_0217No1: aspartate transaminase (No1) | L-glutamate [mitochondrion] + oxaloacetate [mitochondrion] + 4.8393e-07 prot_Q01802 [cytoplasm] → 2-oxoglutarate [mitochondrion] + L-aspartate [mitochondrion] | several | - | AAT1 [YKL106W] | -
r_0832No1: oxoglutarate dehydrogenase (lipoamide) (No1) | 2-oxoglutarate [mitochondrion] + H+ [mitochondrion] + lipoamide [mitochondrion] + 9.992e-06 prot_P09624 [cytoplasm] + 9.992e-06 prot_P19262 [cytoplasm] + 9.992e-06 prot_P20967 [cytoplasm] → CO2 [mitochondrion] + S(8)-succinyldihydrolipoamide [mitochondrion] | several | - | KGD2 [YDR148C] and LPD1 [YFL018C] and KGD1 [YIL125W] | -
r_0831No1: oxoglutarate dehydrogenase (dihydrolipoamide S-succinyltransferase) (No1) | CoA [mitochondrion] + S(8)-succinyldihydrolipoamide [mitochondrion] + 9.992e-06 prot_P09624 [cytoplasm] + 9.992e-06 prot_P19262 [cytoplasm] + 9.992e-06 prot_P20967 [cytoplasm] → dihydrolipoamide [mitochondrion] + succinyl-CoA [mitochondrion] | several | - | KGD2 [YDR148C] and LPD1 [YFL018C] and KGD1 [YIL125W] | -
arm_r_0505: glycine-cleavage complex (lipoamide) (arm) | dihydrolipoamide + NAD → pmet_r_0505 | mitochondrion | - | (GCV3 [YAL044C] and GCV1 [YDR019C] and LPD1 [YFL018C] and GCV2 [YMR189W]) or (KGD2 [YDR148C] and LPD1 [YFL018C] and KGD1 [YIL125W]) | -
r_0505No1: glycine-cleavage complex (lipoamide) (No1) | 3.0899e-07 prot_P09624 [cytoplasm] + 3.0899e-07 prot_P39726 [cytoplasm] + 3.0899e-07 prot_P48015 [cytoplasm] + 3.0899e-07 prot_P49095 [cytoplasm] + pmet_r_0505 [mitochondrion] → H+ [mitochondrion] + lipoamide [mitochondrion] + NADH [mitochondrion] | several | - | GCV3 [YAL044C] and GCV1 [YDR019C] and LPD1 [YFL018C] and GCV2 [YMR189W] | -
r_0504No1: glycine-cleavage complex (lipoamide) (No1) | H+ [mitochondrion] + L-glycine [mitochondrion] + lipoamide [mitochondrion] + 4.2801e-07 prot_P09624 [cytoplasm] + 4.2801e-07 prot_P39726 [cytoplasm] + 4.2801e-07 prot_P48015 [cytoplasm] + 4.2801e-07 prot_P49095 [cytoplasm] → CO2 [mitochondrion] + S(8)-aminomethyldihydrolipoamide [mitochondrion] | several | - | GCV3 [YAL044C] and GCV1 [YDR019C] and LPD1 [YFL018C] and GCV2 [YMR189W] | -
r_0509No1: glycine-cleavage system (lipoamide) (No1) | S(8)-aminomethyldihydrolipoamide [mitochondrion] + THF [mitochondrion] + 1.6898e-07 prot_P09624 [cytoplasm] + 1.6898e-07 prot_P39726 [cytoplasm] + 1.6898e-07 prot_P48015 [cytoplasm] + 1.6898e-07 prot_P49095 [cytoplasm] → 5,10-methylenetetrahydrofolate [mitochondrion] + ammonium [mitochondrion] + dihydrolipoamide [mitochondrion] | several | - | GCV3 [YAL044C] and GCV1 [YDR019C] and LPD1 [YFL018C] and GCV2 [YMR189W] | -
r_0063No1: 3-methyl-2-oxobutanoate hydroxymethyltransferase (No1) | 3-methyl-2-oxobutanoate [mitochondrion] + 5,10-methylenetetrahydrofolate [mitochondrion] + H2O [mitochondrion] + 0.00035476 prot_P38122 [cytoplasm] → 2-dehydropantoate [mitochondrion] + THF [mitochondrion] | several | - | ECM31 [YBR176W] | -
r_0501No1: glycine cleavage system (No1) | L-glycine [mitochondrion] + NAD [mitochondrion] + THF [mitochondrion] + 1.6898e-07 prot_P09624 [cytoplasm] + 1.6898e-07 prot_P39726 [cytoplasm] + 1.6898e-07 prot_P48015 [cytoplasm] + 1.6898e-07 prot_P49095 [cytoplasm] → 5,10-methylenetetrahydrofolate [mitochondrion] + ammonium [mitochondrion] + CO2 [mitochondrion] + NADH [mitochondrion] | several | - | GCV3 [YAL044C] and GCV1 [YDR019C] and LPD1 [YFL018C] and GCV2 [YMR189W] | -
r_0503_REVNo1: glycine hydroxymethyltransferase (reversible) (No1) | 5,10-methylenetetrahydrofolate [mitochondrion] + H2O [mitochondrion] + L-glycine [mitochondrion] + 1.7581e-05 prot_P37292 [cytoplasm] → L-serine [mitochondrion] + THF [mitochondrion] | several | - | SHM1 [YBR263W] | -
r_0503No1: glycine hydroxymethyltransferase (No1) | L-serine [mitochondrion] + THF [mitochondrion] + 1.8519e-05 prot_P37292 [cytoplasm] → 5,10-methylenetetrahydrofolate [mitochondrion] + H2O [mitochondrion] + L-glycine [mitochondrion] | several | - | SHM1 [YBR263W] | -
r_0081No1: 5-aminolevulinate synthase (No1) | H+ [mitochondrion] + L-glycine [mitochondrion] + succinyl-CoA [mitochondrion] + 0.00042215 prot_P09950 [cytoplasm] → 5-aminolevulinate [mitochondrion] + CO2 [mitochondrion] + CoA [mitochondrion] | several | - | HEM1 [YDR232W] | -
r_0506No1: glycine-cleavage complex (lipoylprotein) (No1) | H+ [mitochondrion] + L-glycine [mitochondrion] + lipoylprotein [mitochondrion] + 1.6898e-07 prot_P09624 [cytoplasm] + 1.6898e-07 prot_P39726 [cytoplasm] + 1.6898e-07 prot_P48015 [cytoplasm] + 1.6898e-07 prot_P49095 [cytoplasm] → CO2 [mitochondrion] + S(8)-aminomethyldihydrolipoylprotein [mitochondrion] | several | - | GCV3 [YAL044C] and GCV1 [YDR019C] and LPD1 [YFL018C] and GCV2 [YMR189W] | -
r_0507No1: glycine-cleavage complex (lipoylprotein) (No1) | S(8)-aminomethyldihydrolipoylprotein [mitochondrion] + THF [mitochondrion] + 1.6898e-07 prot_P09624 [cytoplasm] + 1.6898e-07 prot_P39726 [cytoplasm] + 1.6898e-07 prot_P48015 [cytoplasm] + 1.6898e-07 prot_P49095 [cytoplasm] → 5,10-methylenetetrahydrofolate [mitochondrion] + ammonium [mitochondrion] + dihydrolipoylprotein [mitochondrion] | several | - | GCV3 [YAL044C] and GCV1 [YDR019C] and LPD1 [YFL018C] and GCV2 [YMR189W] | -
r_0508No1: glycine-cleavage complex (lipoylprotein) (No1) | dihydrolipoylprotein [mitochondrion] + NAD [mitochondrion] + 1.6898e-07 prot_P09624 [cytoplasm] + 1.6898e-07 prot_P39726 [cytoplasm] + 1.6898e-07 prot_P48015 [cytoplasm] + 1.6898e-07 prot_P49095 [cytoplasm] → H+ [mitochondrion] + lipoylprotein [mitochondrion] + NADH [mitochondrion] | several | - | GCV3 [YAL044C] and GCV1 [YDR019C] and LPD1 [YFL018C] and GCV2 [YMR189W] | -
r_0505No2: glycine-cleavage complex (lipoamide) (No2) | 9.992e-06 prot_P09624 [cytoplasm] + pmet_r_0505 [mitochondrion] + 9.992e-06 prot_P19262 [cytoplasm] + 9.992e-06 prot_P20967 [cytoplasm] → H+ [mitochondrion] + lipoamide [mitochondrion] + NADH [mitochondrion] | several | - | KGD2 [YDR148C] and LPD1 [YFL018C] and KGD1 [YIL125W] | -